Reactions with no subsystem in Tropheryma whipplei str. Twist (part 1 of 3)
Subsystem of Tropheryma_whipplei_str._Twist_SEED_model (yw595/SEED), a genome-scale metabolic model of Tropheryma whipplei str. Twist. It holds 360 reactions and 95 genes.

1. 2'-Deoxyuridine 5'-diphosphate:oxidized-thioredoxin (rxn06075), EC 1.17.4.1
   UDP + trdrd => H2O + dUDP + trdox  (cytosol)
   Genes: peg.682 and peg.683

2. ATP:dTMP phosphotransferase (rxn01517), EC 2.7.4.4
   ATP + dUMP <=> ADP + dUDP  (cytosol)
   Genes: peg.447

3. NAD kinase (dTTP) (rxn10060), EC 2.7.1.23
   NAD + TTP <=> NADP + dTDP  (cytosol)
   Genes: peg.103

4. 1-tetradecanoyl-sn-glycerol 3-phosphate O-acyltransferase (n-C12:0) (rxn08083), EC 2.3.1.51
   Dodecanoyl-ACP + 1-dodecanoyl-sn-glycerol 3-phosphate => ACP + 1,2-didodecanoyl-sn-glycerol 3-phosphate  (cytosol)
   Genes: peg.214

5. 14-methyl-pentadecanoyl-ACP:[acyl-carrier-protein] transferase (rxn05456), EC 2.3.1.0
   CoA + 14-methyl-pentadecanoyl-ACP <=> fa6coa + ACP  (cytosol)
   Genes: peg.254

6. isohexadecanoyl-1-acylglycerol-3-phosphate O-acyltransferase (rxn10219), EC 2.3.1.51
   fa6coa + 1-isohexadecanoyl-sn-glycerol 3-phosphate => CoA + 1,2-diisohexadecanoyl-sn-glycerol 3-phosphate  (cytosol)
   Genes: peg.214

7. isohexadecanoyl-phosphatidate cytidylyltransferase (rxn10225), EC 2.7.7.41
   CTP + 1,2-diisohexadecanoyl-sn-glycerol 3-phosphate <=> PPi + CDP-1,2-diisohexadecanoylglycerol  (cytosol)
   Genes: peg.445

8. isohexadecanoyl-CDPdiacylglycerol:sn-glycerol-3-phosphate 3-phosphatidyltransferase (rxn10264), EC 2.7.8.5
   Glycerol-3-phosphate + CDP-1,2-diisohexadecanoylglycerol <=> CMP + Diisohexadecanoylphosphatidylglycerophosphate  (cytosol)
   Genes: peg.612

9. 2-methylpropionyl-CoA:[acyl-carrier-protein] transferase (rxn05408), EC 2.3.1.0
   Isobutyryl-CoA + ACP <=> CoA + isobutyryl-ACP  (cytosol)
   Genes: peg.254

10. 2-methylpropionyl-ACP:malonyl-[acyl-carrier-protein] C-acyltransferase (decarboxylating) (rxn05409), EC 2.3.1.0
   H+ + Malonyl-acyl-carrierprotein- + isobutyryl-ACP => CO2 + ACP + 4-methyl-3-oxo-pentanoyl-ACP  (cytosol)
   Genes: peg.251

11. 12-methyl-tridecanoyl-ACP:[acyl-carrier-protein] transferase (rxn05455), EC 2.3.1.0
   CoA + 12-methyl-tridecanoyl-ACP <=> fa1coa + ACP  (cytosol)
   Genes: peg.254

12. isotetradecanoyl-1-acylglycerol-3-phosphate O-acyltransferase (rxn10216), EC 2.3.1.51
   fa1coa + 1-isotetradecanoyl-sn-glycerol 3-phosphate => CoA + 1,2-diisotetradecanoyl-sn-glycerol 3-phosphate  (cytosol)
   Genes: peg.214

13. isotetradecanoyl-phosphatidate cytidylyltransferase (rxn10222), EC 2.7.7.41
   CTP + 1,2-diisotetradecanoyl-sn-glycerol 3-phosphate <=> PPi + CDP-1,2-diisotetradecanoylglycerol  (cytosol)
   Genes: peg.445

14. isotetradecanoyl-CDPdiacylglycerol:sn-glycerol-3-phosphate 3-phosphatidyltransferase (rxn10261), EC 2.7.8.5
   Glycerol-3-phosphate + CDP-1,2-diisotetradecanoylglycerol <=> CMP + Diisotetradecanoylphosphatidylglycerophosphate  (cytosol)
   Genes: peg.612

15. tetradecanoyl-ACP:[acyl-carrier-protein] transferase (rxn05457), EC 2.3.1.1
   CoA + Myristoyl-ACP <=> Myristoyl-CoA + ACP  (cytosol)
   Genes: peg.254

16. myristoyl-1-acylglycerol-3-phosphate O-acyltransferase (rxn10212), EC 2.3.1.51
   Myristoyl-CoA + 1-tetradecanoyl-sn-glycerol 3-phosphate => CoA + 1,2-ditetradecanoyl-sn-glycerol 3-phosphate  (cytosol)
   Genes: peg.214

17. CDP-diacylglycerol synthetase (n-C14:0) (rxn08307), EC 2.7.7.41
   CTP + 1,2-ditetradecanoyl-sn-glycerol 3-phosphate <=> PPi + CDP-1,2-ditetradecanoylglycerol  (cytosol)
   Genes: peg.445

18. Phosphatidylglycerol synthase (n-C14:0) (rxn09109), EC 2.7.8.5
   Glycerol-3-phosphate + CDP-1,2-ditetradecanoylglycerol <=> CMP + Phosphatidylglycerophosphate ditetradecanoyl  (cytosol)
   Genes: peg.612

19. 2-methylbutanoyl-CoA:[acyl-carrier-protein] transferase (rxn05358), EC 2.3.1.0
   2-Methylbutyryl-CoA + ACP <=> CoA + 2-methylbutyryl-ACP  (cytosol)
   Genes: peg.254

20. 4-methyl-3-oxo-hexanoyl-ACP:malonyl-[acyl-carrier-protein] C-acyltransferase (decarboxylating) (rxn05359), EC 2.3.1.0
   H+ + Malonyl-acyl-carrierprotein- + 2-methylbutyryl-ACP => CO2 + ACP + 4-methyl-3-oxo-hexanoyl-ACP  (cytosol)
   Genes: peg.251

21. 3-methylbutanoyl-CoA:[acyl-carrier-protein] transferase (rxn05383), EC 2.3.1.0
   Isovaleryl-CoA + ACP <=> CoA + isovaleryl-ACP  (cytosol)
   Genes: peg.254

22. 3-methylbutanoyl-ACP:malonyl-[acyl-carrier-protein] C-acyltransferase (decarboxylating) (rxn05384), EC 2.3.1.0
   H+ + Malonyl-acyl-carrierprotein- + isovaleryl-ACP => CO2 + ACP + 5-methyl-3-oxo-hexanoyl-ACP  (cytosol)
   Genes: peg.251

23. acetyl-CoA:[acyl-carrier-protein] S-acetyltransferase (rxn05349), EC 2.3.1.180
   Acetyl-CoA + ACP <=> CoA + Acetyl-ACP  (cytosol)
   Genes: peg.251

24. hexadecanoyl-ACP:[acyl-carrier-protein] transferase (rxn05458), EC 2.3.1.2
   CoA + hexadecanoyl-acp <=> Palmitoyl-CoA + ACP  (cytosol)
   Genes: peg.254

25. palmitoyl-1-acylglycerol-3-phosphate O-acyltransferase (rxn10211), EC 2.3.1.51
   Palmitoyl-CoA + 1-hexadecanoyl-sn-glycerol 3-phosphate => CoA + 1,2-dihexadecanoyl-sn-glycerol 3-phosphate  (cytosol)
   Genes: peg.214

26. CDP-diacylglycerol synthetase (n-C16:0) (rxn08309), EC 2.7.7.41
   CTP + 1,2-dihexadecanoyl-sn-glycerol 3-phosphate <=> PPi + CDP-1,2-dihexadecanoylglycerol  (cytosol)
   Genes: peg.445

27. Phosphatidylglycerol synthase (n-C16:0) (rxn09111), EC 2.7.8.5
   Glycerol-3-phosphate + CDP-1,2-dihexadecanoylglycerol <=> CMP + Phosphatidylglycerophosphate dihexadecanoyl  (cytosol)
   Genes: peg.612

28. 13-methyl-tetra-decanoyl-ACP:[acyl-carrier-protein] transferase (rxn05453), EC 2.3.1.0
   CoA + 13-methyl-tetra-decanoyl-ACP <=> fa3coa + ACP  (cytosol)
   Genes: peg.254

29. isopentadecanoyl-1-acylglycerol-3-phosphate O-acyltransferase (rxn10217), EC 2.3.1.51
   fa3coa + 1-isopentadecanoyl-sn-glycerol 3-phosphate => CoA + 1,2-diisopentadecanoyl-sn-glycerol 3-phosphate  (cytosol)
   Genes: peg.214

30. isopentadecanoyl-phosphatidate cytidylyltransferase (rxn10223), EC 2.7.7.41
   CTP + 1,2-diisopentadecanoyl-sn-glycerol 3-phosphate <=> PPi + CDP-1,2-diisopentadecanoylglycerol  (cytosol)
   Genes: peg.445

31. isopentadecanoyl-CDPdiacylglycerol:sn-glycerol-3-phosphate 3-phosphatidyltransferase (rxn10262), EC 2.7.8.5
   Glycerol-3-phosphate + CDP-1,2-diisopentadecanoylglycerol <=> CMP + Diisopentadecanoylphosphatidylglycerophosphate  (cytosol)
   Genes: peg.612

32. 14-methyl-hexa-decanoyl-ACP:[acyl-carrier-protein] transferase (rxn05452), EC 2.3.1.0
   CoA + 14-methyl-hexa-decanoyl-ACP <=> fa12coa + ACP  (cytosol)
   Genes: peg.254

33. anteisoheptadecanoyl-1-acylglycerol-3-phosphate O-acyltransferase (rxn10215), EC 2.3.1.51
   fa12coa + 1-anteisoheptadecanoyl-sn-glycerol 3-phosphate => CoA + 1,2-dianteisoheptadecanoyl-sn-glycerol 3-phosphate  (cytosol)
   Genes: peg.214

34. anteisoheptadecanoyl-phosphatidate cytidylyltransferase (rxn10221), EC 2.7.7.41
   CTP + 1,2-dianteisoheptadecanoyl-sn-glycerol 3-phosphate <=> PPi + CDP-1,2-dianteisoheptadecanoylglycerol  (cytosol)
   Genes: peg.445

35. anteisoheptadecanoyl-CDPdiacylglycerol:sn-glycerol-3-phosphate 3-phosphatidyltransferase (rxn10260), EC 2.7.8.5
   Glycerol-3-phosphate + CDP-1,2-dianteisoheptadecanoylglycerol <=> CMP + Dianteisoheptadecanoylphosphatidylglycerophosphate  (cytosol)
   Genes: peg.612

36. anteisoheptadecanoyl-Phosphatidylglycerophosphate phosphohydrolase (rxn10266), EC 3.1.3.27
   H2O + Dianteisoheptadecanoylphosphatidylglycerophosphate => Phosphate + H+ + Dianteisoheptadecanoylphosphatidylglycerol  (cytosol)
   Genes: INITIALGAPFILLING

37. anteisoheptadecanoyl-cardiolipin synthase (rxn10338)
   2 Dianteisoheptadecanoylphosphatidylglycerol <=> Glycerol + Anteisoheptadecanoylcardiolipin (B. subtilis)  (cytosol)
   Genes: peg.64

38. stearoyl-cardiolipin synthase (rxn10336)
   2 Phosphatidylglycerol dioctadecanoyl <=> Glycerol + Stearoylcardiolipin (B. subtilis)  (cytosol)
   Genes: peg.64

39. isotetradecanoyl-cardiolipin synthase (rxn10339)
   2 Diisotetradecanoylphosphatidylglycerol <=> Glycerol + Isotetradecanoylcardiolipin (B. subtilis)  (cytosol)
   Genes: peg.64

40. isohexadecanoyl-cardiolipin synthase (rxn10342)
   2 Diisohexadecanoylphosphatidylglycerol <=> Glycerol + Isohexadecanoylcardiolipin (B. subtilis)  (cytosol)
   Genes: peg.64

41. myristoyl-cardiolipin synthase (rxn10335)
   2 Phosphatidylglycerol ditetradecanoyl <=> Glycerol + Myristoylcardiolipin (B. subtilis)  (cytosol)
   Genes: peg.64

42. palmitoyl-cardiolipin synthase (rxn10334)
   2 Phosphatidylglycerol dihexadecanoyl <=> Glycerol + Palmitoylcardiolipin (B. subtilis)  (cytosol)
   Genes: peg.64

43. anteisopentadecanoyl-cardiolipin synthase (rxn10341)
   2 Dianteisopentadecanoylphosphatidylglycerol <=> Glycerol + Anteisopentadecanoylcardiolipin (B. subtilis)  (cytosol)
   Genes: peg.64

44. isopentadecanoyl-cardiolipin synthase (rxn10340)
   2 Diisopentadecanoylphosphatidylglycerol <=> Glycerol + Isopentadecanoylcardiolipin (B. subtilis)  (cytosol)
   Genes: peg.64

45. isoheptadecanoyl-cardiolipin synthase (rxn10337)
   2 Diisoheptadecanoylphosphatidylglycerol <=> Glycerol + Isoheptadecanoylcardiolipin (B. subtilis)  (cytosol)
   Genes: peg.64

46. ATP:glycerol 3-phosphotransferase (rxn00615), EC 2.7.1.30
   ATP + Glycerol <=> ADP + Glycerol-3-phosphate  (cytosol)
   Genes: GAPFILLING

47. Phosphatidylglycerol synthase (n-C16:1) (rxn09112), EC 2.7.8.5
   Glycerol-3-phosphate + CDP-1,2-dihexadec-9-enoylglycerol <=> CMP + Phosphatidylglycerophosphate dihexadec-9-enoyl  (cytosol)
   Genes: peg.612

48. Phosphatidylglycerol synthase (n-C18:0) (rxn09113), EC 2.7.8.5
   Glycerol-3-phosphate + CDP-1,2-dioctadecanoylglycerol <=> CMP + Phosphatidylglycerophosphate dioctadecanoyl  (cytosol)
   Genes: peg.612

49. phosphatidylglycerol phosphate phosphatase (n-C18:0) (rxn09106), EC 3.1.3.27
   H2O + Phosphatidylglycerophosphate dioctadecanoyl => Phosphate + H+ + Phosphatidylglycerol dioctadecanoyl  (cytosol)
   Genes: GAPFILLING

50. isoheptadecanoyl-CDPdiacylglycerol:sn-glycerol-3-phosphate 3-phosphatidyltransferase (rxn10259), EC 2.7.8.5
   Glycerol-3-phosphate + CDP-1,2-diisoheptadecanoylglycerol <=> CMP + Diisoheptadecanoylphosphatidylglycerophosphate  (cytosol)
   Genes: peg.612

51. isoheptadecanoyl-Phosphatidylglycerophosphate phosphohydrolase (rxn10265), EC 3.1.3.27
   H2O + Diisoheptadecanoylphosphatidylglycerophosphate => Phosphate + H+ + Diisoheptadecanoylphosphatidylglycerol  (cytosol)
   Genes: INITIALGAPFILLING

52. anteisopentadecanoyl-CDPdiacylglycerol:sn-glycerol-3-phosphate 3-phosphatidyltransferase (rxn10263), EC 2.7.8.5
   Glycerol-3-phosphate + CDP-1,2-dianteisopentadecanoylglycerol <=> CMP + Dianteisopentadecanoylphosphatidylglycerophosphate  (cytosol)
   Genes: peg.612

53. Phosphatidylglycerol synthase (n-C14:1) (rxn09110), EC 2.7.8.5
   Glycerol-3-phosphate + CDP-1,2-ditetradec-7-enoylglycerol <=> CMP + Phosphatidylglycerophosphate ditetradec-7-enoyl  (cytosol)
   Genes: peg.612

54. Phosphatidylglycerol synthase (n-C18:1) (rxn09114), EC 2.7.8.5
   Glycerol-3-phosphate + CDP-1,2-dioctadec-11-enoylglycerol <=> CMP + Phosphatidylglycerophosphate dioctadec-11-enoyl  (cytosol)
   Genes: peg.612

55. Phosphatidylglycerol synthase (n-C12:0) (rxn09108), EC 2.7.8.5
   Glycerol-3-phosphate + CDP-1,2-didodecanoylglycerol <=> CMP + Phosphatidylglycerophosphate didodecanoyl  (cytosol)
   Genes: peg.612

56. isoheptadecanoyl-glycerol-3-phosphate O-acyltransferase (rxn10205), EC 2.3.1.15
   Glycerol-3-phosphate + fa11coa => CoA + 1-isoheptadecanoyl-sn-glycerol 3-phosphate  (cytosol)
   Genes: INITIALGAPFILLING

57. isoheptadecanoyl-1-acylglycerol-3-phosphate O-acyltransferase (rxn10214), EC 2.3.1.51
   fa11coa + 1-isoheptadecanoyl-sn-glycerol 3-phosphate => CoA + 1,2-diisoheptadecanoyl-sn-glycerol 3-phosphate  (cytosol)
   Genes: peg.214

58. isoheptadecanoyl-phosphatidate cytidylyltransferase (rxn10220), EC 2.7.7.41
   CTP + 1,2-diisoheptadecanoyl-sn-glycerol 3-phosphate <=> PPi + CDP-1,2-diisoheptadecanoylglycerol  (cytosol)
   Genes: peg.445

59. isoheptadecanoyl-Diacylglycerol kinase (rxn10253), EC 2.7.1.107
   ATP + 1,2-Diisoheptadecanoyl-sn-glycerol <=> ADP + 1,2-diisoheptadecanoyl-sn-glycerol 3-phosphate  (cytosol)
   Genes: GAPFILLING

60. anteisoheptadecanoyl-glycerol-3-phosphate O-acyltransferase (rxn10206), EC 2.3.1.15
   Glycerol-3-phosphate + fa12coa => CoA + 1-anteisoheptadecanoyl-sn-glycerol 3-phosphate  (cytosol)
   Genes: INITIALGAPFILLING

61. CTP:sn-glycerol-3-phosphate cytidylyltransferase (rxn00621), EC 2.7.7.39
   CTP + Glycerol-3-phosphate <=> PPi + CDPglycerol  (cytosol)
   Genes: GAPFILLING

62. CDP-glycerol:poly(glycerophosphate) glycerophosphotransferase (rxn10192), EC 2.7.8.12
   45 CDPglycerol + N-Acetyl-beta-D-mannosaminyl-1,4-N-acetyl-D- glucosaminyldiphosphoundecaprenol <=> 45 CMP + Prenol-45n teichoic acid  (cytosol)
   Genes: INITIALGAPFILLING

63. D-alanine-poly(phosphoribitol) ligase (rxn10191), EC 6.1.1.13
   45 ATP + 45 D-Alanine + Prenol-45n teichoic acid => 45 PPi + 45 AMP + Prenol-45n teichoic acid-alanine substituted  (cytosol)
   Genes: INITIALGAPFILLING

64. Teichoic acid (D-alanine substituted) export (rxn10196), EC 3.6.3.40
   Prenol-45n teichoic acid-alanine substituted + Peptidoglycan polymer (n-1 subunits) <=> Undecaprenylphosphate + glycerol teichoic acid (n=45), linked, D-ala substituted  (cytosol)
   Genes: INITIALGAPFILLING

65. UDP-N-acetylglucosamine:undecaprenylphosphate N-acetylglucosamine -1-phosphate transferase (rxn08040), EC 2.7.8.33
   UDP-N-acetylglucosamine + Undecaprenylphosphate <=> UMP + Undecaprenyl diphospho N-acetyl-glucosamine  (cytosol)
   Genes: peg.432

66. ATP:nucleoside-phosphate phosphotransferase (rxn00119), EC 2.7.4.4
   ATP + UMP <=> ADP + UDP  (cytosol)
   Genes: peg.447

67. UDPMurAc(oyl-L-Ala-D-gamma-Glu-L-Lys-D-Ala-D-Ala):undecaprenyl- (rxn03903), EC 2.7.8.13
   Undecaprenylphosphate + UDPMurAc(oyl-L-Ala-D-gamma-Glu-L-Lys-D-Ala-D-Ala) <=> UMP + MurAc(oyl-L-Ala-D-gamma-Glu-L-Lys-D-Ala-D-Ala)-diphospho- undecaprenol  (cytosol)
   Genes: peg.224

68. UDPMurAc(oyl-L-Ala-D-gamma-Glu-L-Lys-D-Ala-D-Ala):undecaprenyl- (rxn03904), EC 2.7.8.13
   Undecaprenylphosphate + UDP-N-acetylmuramoyl-L-alanyl-D-glutamyl-6-carboxy-L-lysyl-D-alanyl- D-alanine <=> UMP + Undecaprenyl-diphospho-N-acetylmuramoyl-L-alanyl-D-glutamyl-meso-2-6-diaminopimeloyl-D-alanyl-D-alanine  (cytosol)
   Genes: peg.224

69. TECA4S (rxn10197)
   H2O + 30 UDP-glucose + 30 UDP-N-acetyl-D-galactosamine <=> 30 UDP + 30 UMP + tcam  (cytosol)
   Genes: INITIALGAPFILLING

70. Biomass (bio00216)
   35.2379 H2O + 40.0531 ATP + 0.011909 NAD + 0.011909 NADP + 0.011909 CoA + 0.011909 FAD + 0.011909 Pyridoxal phosphate + 0.011909 S-Adenosyl-L-methionine + 0.303346 L-Glutamate + 0.011909 Heme + 0.011909 Mn2+ + 0.475734 Glycine + 0.011909 Zn2+ + 0.310965 L-Alanine + 0.0655116 GTP + 0.376206 L-Lysine + 0.172388 L-Aspartate + 0.011909 Sulfate + 0.224771 L-Arginine + 0.0403616 CTP + 0.303346 L-Glutamine + 0.251915 L-Serine + 0.011909 Cu2+ + 0.13191 L-Methionine + 0.0436068 UTP + 0.011909 Ca2+ + 0.0633359 L-Tryptophan + 0.20477 L-Phenylalanine + 0.129053 L-Tyrosine + 0.0661932 L-Cysteine + 0.011909 Tetrahydrofolate + 0.011909 Cl- + 0.403826 L-Leucine + 0.0105753 dATP + 0.095242 L-Histidine + 0.18715 L-Proline + 0.172388 L-Asparagine + 0.011909 Co2+ + 0.357634 L-Valine + 0.217152 L-Threonine + 0.011909 10-Formyltetrahydrofolate + 0.011909 K+ + 0.011909 Riboflavin + 0.00912971 dGTP + 0.011909 Mg_Mg + 0.314298 L-Isoleucine + 0.011909 5-Methyltetrahydrofolate + 0.00912971 dCTP + 0.0105753 TTP + 0.00185936 Bactoprenyl diphosphate + 0.011909 Fe2+ + 0.011909 fe3 + 0.00185936 tcam + 0.011909 ACP + 0.011909 2-Demethylmenaquinone 8 + 0.011909 Menaquinone 8 + 0.00185936 Peptidoglycan polymer (n subunits) + 0.00185936 glycerol teichoic acid (n=45), linked, unsubstituted + 0.00185936 glycerol teichoic acid (n=45), linked, D-ala substituted + 0.00185936 glycerol teichoic acid (n=45), linked, glucose substituted + 0.00185936 Stearoyllipoteichoic acid (n=24), linked, unsubstituted + 0.00185936 Isoheptadecanoyllipoteichoic acid (n=24), linked, unsubstituted + 0.00185936 Anteisoheptadecanoyllipoteichoic acid (n=24), linked, unsubstituted + 0.00185936 Stearoyllipoteichoic acid (n=24), linked, glucose substituted + 0.00185936 Isoheptadecanoyllipoteichoic acid (n=24), linked, glucose substituted + 0.00185936 Anteisoheptadecanoyllipoteichoic acid (n=24), linked, glucose substituted + 0.00185936 Stearoyllipoteichoic acid (n=24), linked, N-acetyl-D-glucosamine + 0.00185936 Isoheptadecanoyllipoteichoic acid (n=24), linked, N-acetyl-D-glucosamine + 0.00185936 Anteisoheptadecanoyllipoteichoic acid (n=24), linked, N-acetyl-D-glucosamine + 0.00185936 Stearoyllipoteichoic acid (n=24), linked, D-alanine substituted + 0.00185936 Isoheptadecanoyllipoteichoic acid (n=24), linked, D-alanine substituted + 0.00185936 Anteisoheptadecanoyllipoteichoic acid (n=24), linked, D-alanine substituted + 0.017548 Stearoylcardiolipin (B. subtilis) + 0.017548 Isoheptadecanoylcardiolipin (B. subtilis) + 0.017548 Anteisoheptadecanoylcardiolipin (B. subtilis) + Protein biosynthesis + DNA replication + RNA transcription => 40 ADP + 39.9881 Phosphate + 0.163412 PPi + 40 H+ + Biomass + 0.011909 apo-ACP + 0.00743743 Peptidoglycan polymer (n-1 subunits)  (cytosol)
   Genes: UNIVERSAL

71. [Acyl-carrier-protein] 4'-pantetheine-phosphohydrolase (rxn06022), EC 3.1.4.14
   H2O + ACP <=> Phosphopantetheine + apo-ACP  (cytosol)
   Genes: GAPFILLING

72. Peptidoglycan subunit synthesis (rxn10199)
   Undecaprenyl-diphospho-N-acetylmuramoyl--N-acetylglucosamine-L-ala-D-glu-meso-2-6-diaminopimeloyl-D-ala-D-ala + Peptidoglycan polymer (n-1 subunits) <=> Bactoprenyl diphosphate + Peptidoglycan polymer (n subunits)  (cytosol)
   Genes: peg.705

73. Teichoic acid (unsubstituted) export (rxn10194), EC 3.6.3.40
   Prenol-45n teichoic acid + Peptidoglycan polymer (n-1 subunits) <=> Undecaprenylphosphate + glycerol teichoic acid (n=45), linked, unsubstituted  (cytosol)
   Genes: INITIALGAPFILLING

74. Teichoic acid (glucose substituted) export (rxn10195), EC 3.6.3.40
   Prenol-45n teichoic acid-glucose substituted + Peptidoglycan polymer (n-1 subunits) <=> Undecaprenylphosphate + glycerol teichoic acid (n=45), linked, glucose substituted  (cytosol)
   Genes: INITIALGAPFILLING

75. UDP-N-acetylglucosamine-N-acetylmuramyl-(pentapeptide)pyrophosphoryl-undecaprenol N-acetylglucosamine transferase (rxn03408), EC 2.4.1.227
   UDP-N-acetylglucosamine + Undecaprenyl-diphospho-N-acetylmuramoyl-L-alanyl-D-glutamyl-meso-2-6-diaminopimeloyl-D-alanyl-D-alanine <=> UDP + Undecaprenyl-diphospho-N-acetylmuramoyl--N-acetylglucosamine-L-ala-D-glu-meso-2-6-diaminopimeloyl-D-ala-D-ala  (cytosol)
   Genes: peg.228

76. Undecaprenyl-diphospho-N-acetylmuramoyl-(N-acetylglucosamine)- (rxn03409), EC 6.3.1.2
   ATP + NH3 + Undecaprenyl-diphospho-N-acetylmuramoyl--N-acetylglucosamine-L-ala-D-glu-meso-2-6-diaminopimeloyl-D-ala-D-ala => ADP + Phosphate + H+ + Undecaprenyl-diphospho-N-acetylmuramoyl-(N-acetylglucosamine)-L-alanyl-D-glutaminyl-meso-2,6-diaminopimeloyl-D-alanyl-D-alanine  (cytosol)
   Genes: peg.261

77. UDP-N-acetylglucosamine-N-acetylmuramyl-(pentapeptide)pyrophosphoryl-undecaprenol N-acetylglucosamine transferase (rxn03933), EC 2.4.1.227
   UDP-N-acetylglucosamine + MurAc(oyl-L-Ala-D-gamma-Glu-L-Lys-D-Ala-D-Ala)-diphospho- undecaprenol <=> UDP + Undecaprenyl-diphospho-N-acetylmuramoyl-(N-acetylglucosamine)-L-alanyl-gamma-D-glutamyl-L-lysyl-D-alanyl-D-alanine  (cytosol)
   Genes: peg.228

78. Undecaprenyl-diphospho-N-acetylmuramoyl-(N-acetylglucosamine)- (rxn03407), EC 6.3.1.2
   ATP + NH3 + Undecaprenyl-diphospho-N-acetylmuramoyl-(N-acetylglucosamine)-L-alanyl-gamma-D-glutamyl-L-lysyl-D-alanyl-D-alanine => ADP + Phosphate + H+ + Undecaprenyl-diphospho-N-acetylmuramoyl-(N-acetylglucosamine)-L-alanyl-D-isoglutaminyl-L-lysyl-D-alanyl-D-alanine  (cytosol)
   Genes: peg.261

79. UDP-N-acetyl-D-mannosamine:N-acetyl-beta-D- (rxn03852), EC 2.4.1.187
   UDP-N-acetyl-D-mannosamine + Undecaprenyl diphospho N-acetyl-glucosamine <=> UDP + N-Acetyl-beta-D-mannosaminyl-1,4-N-acetyl-D- glucosaminyldiphosphoundecaprenol  (cytosol)
   Genes: INITIALGAPFILLING

80. Poly(glycerol-phosphate) alpha-glucosyltransferase (rxn10193), EC 2.4.1.52
   45 UDP-glucose + Prenol-45n teichoic acid <=> 45 UDP + Prenol-45n teichoic acid-glucose substituted  (cytosol)
   Genes: INITIALGAPFILLING

81. stearoyl-lipoteichoic acid synthesis (n=24), linked, unsubstituted (rxn10291), EC 2.7.8.12
   24 CDPglycerol + Diglucosyl-1,2 distearoylglycerol <=> 24 CMP + Stearoyllipoteichoic acid (n=24), linked, unsubstituted  (cytosol)
   Genes: INITIALGAPFILLING

82. stearoyl-lipoteichoic acid synthesis (n=24), linked, N-acetylglucosamine substituted (rxn10309), EC 2.7.8.-
   24 UDP-N-acetylglucosamine + Stearoyllipoteichoic acid (n=24), linked, unsubstituted <=> 24 UDP + Stearoyllipoteichoic acid (n=24), linked, N-acetyl-D-glucosamine  (cytosol)
   Genes: peg.432

83. stearoyl-lipoteichoic acid synthesis (n=24), linked, glucose substituted (rxn10300), EC 2.4.1.52
   24 UDP-glucose + Stearoyllipoteichoic acid (n=24), linked, unsubstituted <=> 24 UDP + Stearoyllipoteichoic acid (n=24), linked, glucose substituted  (cytosol)
   Genes: INITIALGAPFILLING

84. stearoyl-lipoteichoic acid synthesis (n=24), unlinked, D-alanine substituted (rxn10318)
   24 ATP + 24 D-Alanine + Stearoyllipoteichoic acid (n=24), linked, unsubstituted => 24 PPi + 24 AMP + Stearoyllipoteichoic acid (n=24), linked, D-alanine substituted  (cytosol)
   Genes: INITIALGAPFILLING

85. isoheptadecanoyl-lipoteichoic acid synthesis (n=24), linked, unsubstituted (rxn10292), EC 2.7.8.12
   24 CDPglycerol + Diglucosyl-1,2 diisoheptadecanoylglycerol <=> 24 CMP + Isoheptadecanoyllipoteichoic acid (n=24), linked, unsubstituted  (cytosol)
   Genes: INITIALGAPFILLING

86. isoheptadecanoyl-lipoteichoic acid synthesis (n=24), linked, N-acetylglucosamine substituted (rxn10310), EC 2.7.8.-
   24 UDP-N-acetylglucosamine + Isoheptadecanoyllipoteichoic acid (n=24), linked, unsubstituted <=> 24 UDP + Isoheptadecanoyllipoteichoic acid (n=24), linked, N-acetyl-D-glucosamine  (cytosol)
   Genes: peg.432

87. isoheptadecanoyl-lipoteichoic acid synthesis (n=24), linked, glucose substituted (rxn10301), EC 2.4.1.52
   24 UDP-glucose + Isoheptadecanoyllipoteichoic acid (n=24), linked, unsubstituted <=> 24 UDP + Isoheptadecanoyllipoteichoic acid (n=24), linked, glucose substituted  (cytosol)
   Genes: INITIALGAPFILLING

88. isoheptadecanoyl-lipoteichoic acid synthesis (n=24), unlinked, D-alanine substituted (rxn10319)
   24 ATP + 24 D-Alanine + Isoheptadecanoyllipoteichoic acid (n=24), linked, unsubstituted => 24 PPi + 24 AMP + Isoheptadecanoyllipoteichoic acid (n=24), linked, D-alanine substituted  (cytosol)
   Genes: INITIALGAPFILLING

89. anteisoheptadecanoyl-lipoteichoic acid synthesis (n=24), linked, unsubstituted (rxn10293), EC 2.7.8.12
   24 CDPglycerol + Diglucosyl-1,2 dianteisoheptadecanoylglycerol <=> 24 CMP + Anteisoheptadecanoyllipoteichoic acid (n=24), linked, unsubstituted  (cytosol)
   Genes: INITIALGAPFILLING

90. anteisoheptadecanoyl-lipoteichoic acid synthesis (n=24), linked, N-acetylglucosamine substituted (rxn10311), EC 2.7.8.-
   24 UDP-N-acetylglucosamine + Anteisoheptadecanoyllipoteichoic acid (n=24), linked, unsubstituted <=> 24 UDP + Anteisoheptadecanoyllipoteichoic acid (n=24), linked, N-acetyl-D-glucosamine  (cytosol)
   Genes: peg.432

91. anteisoheptadecanoyl-lipoteichoic acid synthesis (n=24), linked, glucose substituted (rxn10302), EC 2.4.1.52
   24 UDP-glucose + Anteisoheptadecanoyllipoteichoic acid (n=24), linked, unsubstituted <=> 24 UDP + Anteisoheptadecanoyllipoteichoic acid (n=24), linked, glucose substituted  (cytosol)
   Genes: INITIALGAPFILLING

92. anteisoheptadecanoyl-lipoteichoic acid synthesis (n=24), unlinked, D-alanine substituted (rxn10320)
   24 ATP + 24 D-Alanine + Anteisoheptadecanoyllipoteichoic acid (n=24), linked, unsubstituted => 24 PPi + 24 AMP + Anteisoheptadecanoyllipoteichoic acid (n=24), linked, D-alanine substituted  (cytosol)
   Genes: INITIALGAPFILLING

93. glycerol-3-phosphate acyltransferase (C18:0) (rxn08551), EC 2.3.1.15
   Glycerol-3-phosphate + Octadecanoyl-ACP => ACP + 1-octadecanoyl-sn-glycerol 3-phosphate  (cytosol)
   Genes: GAPFILLING

94. 12-methyl-tetra-decanoyl-ACP:[acyl-carrier-protein] transferase (rxn05451), EC 2.3.1.0
   CoA + 12-methyl-tetra-decanoyl-ACP <=> fa4coa + ACP  (cytosol)
   Genes: peg.254

95. anteisopentadecanoyl-1-acylglycerol-3-phosphate O-acyltransferase (rxn10218), EC 2.3.1.51
   fa4coa + 1-anteisopentadecanoyl-sn-glycerol 3-phosphate => CoA + 1,2-dianteisopentadecanoyl-sn-glycerol 3-phosphate  (cytosol)
   Genes: peg.214

96. anteisopentadecanoyl-phosphatidate cytidylyltransferase (rxn10224), EC 2.7.7.41
   CTP + 1,2-dianteisopentadecanoyl-sn-glycerol 3-phosphate <=> PPi + CDP-1,2-dianteisopentadecanoylglycerol  (cytosol)
   Genes: peg.445

97. 15-methyl-hexa-decanoyl-ACP:[acyl-carrier-protein] transferase (rxn05454), EC 2.3.1.0
   CoA + 15-methyl-hexa-decanoyl-ACP <=> fa11coa + ACP  (cytosol)
   Genes: peg.254

98. stearyl-ACP:[acyl-carrier-protein] transferase (rxn05459), EC 2.3.1.3
   CoA + Octodecanoyl-ACP <=> strcoa + ACP  (cytosol)
   Genes: peg.254

99. stearoyl-1-acylglycerol-3-phosphate O-acyltransferase (rxn10213), EC 2.3.1.51
   strcoa + 1-octadecanoyl-sn-glycerol 3-phosphate => CoA + 1,2-dioctadecanoyl-sn-glycerol 3-phosphate  (cytosol)
   Genes: peg.214

100. CDP-diacylglycerol synthetase (n-C18:0) (rxn08311), EC 2.7.7.41
   CTP + 1,2-dioctadecanoyl-sn-glycerol 3-phosphate <=> PPi + CDP-1,2-dioctadecanoylglycerol  (cytosol)
   Genes: peg.445